AGORA2 Enterococcus faecalis C19315WT: Pyrimidine catabolism
Organism: Enterococcus faecalis C19315WT
16 reactions and 12 genes.

- cytosine + H2O + H+ → Ammonium + uracil in the cytosol. Cytosine Deaminase (EC 3.5.4.1), encoded by Q9C_RS05720 or Q9C_RS09045 or Q9C_RS09050 or Q9C_RS05775.
- phosphate + Uridine ⇌ alpha-D-Ribose 1-phosphate + uracil in the cytosol. Pyrimidine-Nucleoside Phosphorylase (Uracil) (EC 2.4.2.2, 2.4.2.3), encoded by Q9C_RS04870.
- cytosine + alpha-D-Ribose 1-phosphate ⇌ Cytidine + phosphate in the cytosol. pyrimidine nucleoside phosphorylase cytosine (EC 2.4.2.2), encoded by Q9C_RS04870.
- Cytidine + H2O + H+ → Ammonium + Uridine in the cytosol. Cytidine Deaminase (EC 3.5.4.5), encoded by Q9C_RS04880.
- dCMP + H2O + H+ ⇌ dUMP + Ammonium in the cytosol. DCMP Deaminase (EC 3.5.4.12), encoded by Q9C_RS15340.
- dUMP + H2O → Deoxyuridine + phosphate in the cytosol. 5-Nucleotidase (dUMP) (EC 3.1.3.5, 3.1.3.89), encoded by Q9C_RS04570.
- (S)-dihydroorotate + NAD+ → H+ + NADH + Orotate in the cytosol. NAD dependent dihydoorotic acid dehydrogenase, encoded by 1151191.3.1604_11.peg or 1151191.3.1605_10.peg.
- 5,6-dihydrouracil + H2O → N-carbamoyl-beta-alaninate + H+ in the cytosol. Dihydropyrimidinase (5, 6-Dihydrouracil) (EC 3.5.2.2), encoded by Q9C_RS16065.
- 5,6-dihydrothymine + H2O → 3-Ureidoisobutyrate + H+ in the cytosol. Dihydropyrimidinase (Dihydrothymine) (EC 3.5.2.2), encoded by Q9C_RS16065.
- dUTP + H2O → dUMP + H+ + Diphosphate in the cytosol. DUTP Diphosphatase (EC 3.6.1.-, 3.6.1.23, 3.6.1.9), encoded by Q9C_RS04480.
- 5-Methylcytosine + H2O + H+ → Ammonium + Thymine in the cytosol. 5-Methylcytosine aminohydrolase (EC 3.5.4.1), encoded by Q9C_RS09050 or Q9C_RS05775 or Q9C_RS05720 or Q9C_RS09045.
- H2O + UMP → phosphate + Uridine in the cytosol. 5-Nucleotidase (UMP) (EC 3.1.3.5), encoded by Q9C_RS04570.
- dCMP + H2O → Deoxycytidine + phosphate in the cytosol. 5-Nucleotidase (dCMP) (EC 3.1.3.5, 3.1.3.89), encoded by Q9C_RS04570.
- Deoxycytidine + H2O + H+ → Deoxyuridine + Ammonium in the cytosol. Deoxycytidine Deaminase (EC 3.5.4.5), encoded by Q9C_RS04880.
- CMP + H2O → Cytidine + phosphate in the cytosol. 5-Nucleotidase (CMP) (EC 3.1.3.5, 3.1.3.91), encoded by Q9C_RS04570.
- dTMP + H2O → phosphate + Thymidine in the cytosol. 5-Nucleotidase (dTMP) (EC 3.1.3.35, 3.1.3.5, 3.1.3.89), encoded by Q9C_RS04570.